SRR9219897.asm1 (Gibbons-Lab/2021_microbiome_course_data): Aromatic Compound degradation
Organism: an organism or community that the file does not name
4 reactions and 2 genes.
The model file names no subsystems; reactions are grouped by the subsystem or pathway that their identifiers have in BiGG, VMH, KEGG or MetaCyc, so a group may be only a fragment of its pathway.

1. Benzoate CoA ligase (BCOALIG), EC 6.2.1.25
   ATP + Benzoate + CoA + 4 H+ -> AMP + Benzoyl-CoA + Diphosphate  (cytosol)

2. Benzoylsuccinyl-CoA thiolase (BSCT)
   CoA + 4 H+ + O-Succinylbenzoyl-CoA <-> Benzoyl-CoA + Succinyl-CoA  (cytosol)

3. Benzylsuccinate synthase (BZSS), EC 4.1.99.11
   Fumarate + Toluene <-> Benzylsuccinate  (cytosol)
   Genes: k141_256_36

4. 2-[hydroxy(phenyl)methyl]-succinyl-CoA dehydrogenase (HMPSCD)
   (Hydroxymethylphenyl)succinyl-CoA + NAD+ <-> H+ + NADH + O-Succinylbenzoyl-CoA  (cytosol)
   Genes: k141_430_18